A KEGG organism pathway
Organism: Corynebacterium pseudotuberculosis Cp162 (Prokaryotes > Bacteria > Actinomycetota > Corynebacterium)
The steps and any description are KEGG's general ones. This genome's genes are matched to them by orthology.

Reactions:
  Succinate semialdehyde => Succinate. Succinate semialdehyde + NAD+ + H2O <=> Succinate + NADH + H+ (R00713, EC 1.2.1.16). Catalysed by succinate-semialdehyde dehydrogenase / glutarate-semialdehyde dehydrogenase: CP162_03275, CP162_09980.
  Succinate semialdehyde => Succinate. Succinate semialdehyde + NADP+ + H2O <=> Succinate + NADPH + H+ (R00714, EC 1.2.1.16, 1.2.1.79). Catalysed by succinate-semialdehyde dehydrogenase / glutarate-semialdehyde dehydrogenase: CP162_03275, CP162_09980.
  Succinate <=> Fumarate. Quinone + Succinate <=> Hydroquinone + Fumarate (R02164, EC 1.3.5.1). Catalysed by succinate dehydrogenase flavoprotein subunit: sdhA (CP162_01345); succinate dehydrogenase iron-sulfur subunit: CP162_01350; succinate dehydrogenase cytochrome b subunit: CP162_01340.
  Pyruvate => Acetyl-CoA. Acetyl-CoA + Formate <=> CoA + Pyruvate (R00212, EC 2.3.1.54). Catalysed by formate C-acetyltransferase: pflB (CP162_01390).
  Pyruvate => (S)-2-Acetolactate. (S)-2-Acetolactate + CO2 <=> 2 Pyruvate (R00226, EC 2.2.1.6). Catalysed by acetolactate synthase I/III small subunit: ilvN (CP162_06640).
  (S)-2-Acetolactate => (R)-Acetoin. (S)-2-Acetolactate <=> (R)-Acetoin + CO2 (R02948, EC 4.1.1.5). Catalysed by acetolactate decarboxylase: budA (CP162_07160).
  Succinyl-CoA <=> Succinate. Succinyl-CoA + Acetate <=> Acetyl-CoA + Succinate (R10343, EC 2.8.3.18). Catalysed by succinyl-CoA:acetate CoA-transferase: CP162_08845.

The pathway described above: Butanoate metabolism - Corynebacterium pseudotuberculosis Cp162
KEGG pathway cou00650
Class: Metabolism > Carbohydrate metabolism
